Pathway: Nitrogen metabolism - Neisseria gonorrhoeae FA 1090
KEGG pathway ngo00910
Organism: Neisseria gonorrhoeae FA 1090 (Prokaryotes > Bacteria > Betaproteobacteria > Neisseria)
Genes are placed on KEGG's reference pathway by orthology. The organism may not use every step.
Class: Metabolism > Energy metabolism

Denitrification, nitrate => nitrogen (module M00529, partly present)
(1) Nitrate <=> Nitrite. Reaction R00798. No gene is listed for this step.
(2) Nitrite => Nitric oxide. Nitric oxide + H2O + Ferricytochrome c <=> Nitrite + Ferrocytochrome c + H+ (R00783, EC 1.7.2.1). Catalysed by nitrite reductase (NO-forming): NGO_1276. Alternatively: Nitric oxide + H2O + Oxidized azurin <=> Nitrite + Reduced azurin + H+ (R00785, EC 1.7.2.1). Catalysed by nitrite reductase (NO-forming): NGO_1276.
(3) Nitric oxide => Nitrous oxide. 2 Nitric oxide + 2 Ferrocytochrome c + 2 H+ <=> Nitrous oxide + 2 Ferricytochrome c + H2O (R00294, EC 1.7.2.5). Catalysed by nitric oxide reductase subunit B: NGO_1275.
(4) Nitrous oxide => Nitrogen. Nitrogen + 2 Ferricytochrome c + H2O <=> Nitrous oxide + 2 Ferrocytochrome c + 2 H+ (R02804, EC 1.7.2.4). Catalysed by nitrous-oxide reductase: NGO_07410.

Further reactions
- Ammonia => L-Glutamine. ATP + L-Glutamate + Ammonia <=> ADP + Orthophosphate + L-Glutamine (R00253, EC 6.3.1.2). Catalysed by glutamine synthetase: NGO_1600.
- L-Glutamate <=> Ammonia. L-Glutamate + NADP+ + H2O <=> 2-Oxoglutarate + Ammonia + NADPH + H+ (R00248, EC 1.4.1.4). Catalysed by glutamate dehydrogenase (NADP+): NGO_1358.
- CO2 => HCO3-. HCO3- + H+ <=> CO2 + H2O (R10092, EC 4.2.1.1). Catalysed by carbonic anhydrase: NGO_2079; carbonic anhydrase: NGO_0574.
- 2-Nitropropane => Nitrite. Ethylnitronate + Oxygen + Reduced FMN <=> Acetaldehyde + Nitrite + FMN + H2O (R00025, EC 1.13.12.16). Catalysed by nitronate monooxygenase: NGO_1024.
